Pathway: Glyoxylate and dicarboxylate metabolism - Streptococcus anginosus C1051
KEGG pathway sang00630
Organism: Streptococcus anginosus C1051 (Prokaryotes > Bacteria > Bacilli > Streptococcus)
Projected from a reference pathway through KEGG orthologs, so not all of it need apply to this organism.
Class: Metabolism > Carbohydrate metabolism

Reactions
- Acetyl-CoA => Acetoacetyl-CoA. 2 Acetyl-CoA <=> CoA + Acetoacetyl-CoA (R00238, EC 2.3.1.9). Catalysed by acetyl-CoA C-acetyltransferase: SAIN_0969.
- 2-Phosphoglycolate => Glycolate. 2-Phosphoglycolate + H2O <=> Glycolate + Orthophosphate (R01334, EC 3.1.3.18). Catalysed by phosphoglycolate phosphatase: SAIN_1814.
- Glycine => L-Serine. 5,10-Methylenetetrahydrofolate + Glycine + H2O <=> Tetrahydrofolate + L-Serine (R00945, EC 2.1.2.1). Catalysed by glycine hydroxymethyltransferase: glyA (SAIN_0937).
- Glycine => Ammonia. Glycine + Tetrahydrofolate + NAD+ <=> 5,10-Methylenetetrahydrofolate + Ammonia + CO2 + NADH + H+ (R01221, EC 1.4.1.27). Catalysed by dihydrolipoyl dehydrogenase: acoL (SAIN_0948).
- Acetyl-CoA + Oxaloacetate <=> Citrate. Citrate + CoA <=> Acetyl-CoA + H2O + Oxaloacetate (R00351, EC 2.3.3.1, 2.3.3.5). Catalysed by citrate synthase: citZ (SAIN_0529).
- Citrate <=> cis-Aconitate. Citrate <=> cis-Aconitate + H2O (R01325, EC 4.2.1.3). Catalysed by aconitate hydratase: acnA (SAIN_0528).
- cis-Aconitate <=> Isocitrate. Isocitrate <=> cis-Aconitate + H2O (R01900, EC 4.2.1.3). Catalysed by aconitate hydratase: acnA.
- L-Glutamate => L-Glutamine. ATP + L-Glutamate + Ammonia <=> ADP + Orthophosphate + L-Glutamine (R00253, EC 6.3.1.2). Catalysed by glutamine synthetase: glnA (SAIN_0191).
- D-Glycerate => 2-Phospho-D-glycerate. D-Glycerate + ATP <=> 2-Phospho-D-glycerate + ADP (R08572, EC 2.7.1.165). Catalysed by glycerate 2-kinase: SAIN_0715.
